One subsystem of Lactobacillus plantarum strain Nizo2029 (Tjmoutinho/Lactobacillus), a genome-scale metabolic model of Lactiplantibacillus plantarum: 17 reactions and 19 genes.
The model file names no subsystems; reactions are grouped by the subsystem or pathway that their identifiers have in BiGG, VMH, KEGG or MetaCyc, so a group may be only a fragment of its pathway.

1. acetyl-CoA:L-serine O-acetyltransferase, EC 2.3.1.30
   Acetyl-CoA + L-Serine => CoA + O-Acetyl-L-serine  (cytosol)
   Genes: 1590_._231_._peg_._1610

2. Methylthioadenosine methylthioribohydrolase, EC 3.2.2.16, 3.2.2.9
   H2O + 5-Methylthioadenosine <=> Adenine + 5-Methylthio-D-ribose  (cytosol)
   Genes: 1590_._231_._peg_._1525 and 1590_._231_._peg_._1525

3. S-Adenosyl-L-homocysteine homocysteinylribohydrolase, EC 3.2.2.9
   H2O + S-Adenosyl-homocysteine <=> Adenine + S-Ribosylhomocysteine  (cytosol)
   Genes: 1590_._231_._peg_._1525 and 1590_._231_._peg_._1525

4. L-Cysteine hydrogen-sulfide-lyase (deaminating; pyruvate-forming), EC 4.1.99.1, 4.4.1.1, 4.4.1.28
   H2O + L-Cysteine => NH3 + Pyruvate + H+ + H2S  (cytosol)
   Genes: 1590_._231_._peg_._1611

5. O4-succinyl-L-homoserine:hydrogen sulfide S-(3-amino-3-carboxypropyl)transferase, EC 2.5.1.-, 2.5.1.48
   H2S + O-Succinyl-L-homoserine => Succinate + Homocysteine  (cytosol)
   Genes: 1590_._231_._peg_._1928

6. S-Adenosyl-L-methionine:L-homocysteine S-methyltransferase, EC 2.1.1.10
   S-Adenosyl-L-methionine + Homocysteine => S-Adenosyl-homocysteine + L-Methionine + H+  (cytosol)
   Genes: 1590_._231_._peg_._2836

7. S-Adenosyl-L-homocysteine hydrolase, EC 3.3.1.1
   H2O + S-Adenosyl-homocysteine <=> Homocysteine + Adenosine  (cytosol)
   Genes: 1590_._231_._peg_._545

8. 5-Methyltetrahydropteroyltri-L-glutamate:L-homocysteine S-methyltransferase, EC 2.1.1.14
   Homocysteine + 5-Methyltetrahydropteroyltri-L-glutamate <=> L-Methionine + Tetrahydropteroyltri-L-glutamate  (cytosol)
   Genes: 1590_._231_._peg_._102 or 1590_._231_._peg_._2783

9. ATP:L-methionine S-adenosyltransferase, EC 2.5.1.6
   H2O + ATP + L-Methionine => Phosphate + PPi + S-Adenosyl-L-methionine + H+  (cytosol)
   Genes: 1590_._231_._peg_._2833

10. 2-keto-4-methylthiobutyrate transamination, EC 2.6.1.5, 2.6.1.57
   L-Glutamate + 4-methylthio 2-oxobutyrate <=> 2-Oxoglutarate + L-Methionine  (cytosol)
   Genes: 1590_._231_._peg_._1309

11. O-acetyl-L-homoserine:hydrogen sulfide S-(3-amino-3-carboxypropyl)transferase, EC 2.5.1.49, 4.2.99.10
   H2S + O-Acetyl-L-homoserine => Acetate + Homocysteine  (cytosol)
   Genes: 1590_._231_._peg_._1928

12. O-Acetyl-L-homoserine succinate-lyase (adding cysteine), EC 2.5.1.48
   L-Cysteine + O-Acetyl-L-homoserine <=> Acetate + H+ + Cystathionine  (cytosol)
   Genes: 1590_._231_._peg_._527

13. Acetyl-CoA:L-homoserine O-acetyltransferase, EC 2.3.1.31
   Acetyl-CoA + L-Homoserine => CoA + O-Acetyl-L-homoserine  (cytosol)
   Genes: 1590_._231_._peg_._1749

14. O-acetyl-L-homoserine acetate-lyase (L-homocysteine forming)
   H2S2O3 + O-Acetyl-L-homoserine + trdrd => Acetate + H+ + Sulfite + Homocysteine + trdox  (cytosol)
   Genes: 1590_._231_._peg_._1928

15. 3-Mercaptolactate:NAD+ oxidoreductase, EC 1.1.1.27
   NAD + 3-Mercaptolactate <=> NADH + H+ + Mercaptopyruvate  (cytosol)
   Genes: 1590_._231_._peg_._1063 or 1590_._231_._peg_._1739 or 1590_._231_._peg_._1885 or 1590_._231_._peg_._1954 or 1590_._231_._peg_._2114 or 1590_._231_._peg_._2184

16. Succinyl-CoA:L-homoserine O-succinyltransferase, EC 2.3.1.46
   Succinyl-CoA + L-Homoserine => CoA + O-Succinyl-L-homoserine  (cytosol)
   Genes: 1590_._231_._peg_._1929

17. O-Succinyl-L-homoserine succinate-lyase (deaminating; 2-oxobutanoate-forming), EC 2.5.1.48, 4.3.1.-
   H2O + O-Succinyl-L-homoserine => NH3 + Succinate + H+ + 2-Oxobutyrate  (cytosol)
   Genes: 1590_._231_._peg_._527

Subsystem: Cysteine and methionine metabolism